GCA_002222615.2 (dienerlab/2026_strain_course): L-methionine degradation I (to L-homocysteine)
Organism: an organism or community that the file does not name
4 reactions and 2 genes.

1. ATP:L-methionine S-adenosyltransferase, EC 2.5.1.6
   H2O + ATP + L-Methionine -> H+ + Phosphate + PPi + S-Adenosyl-L-methionine  (cytosol)
   Genes: CP022412_2_722

2. S-Adenosyl-L-homocysteine hydrolase, EC 3.13.2.1
   H2O + S-Adenosyl-homocysteine <-> Adenosine + Homocysteine  (cytosol)
   Genes: CP022412_2_448

3. Se-Adenosylselenohomocysteine hydrolase, EC 3.13.2.1
   H2O + Se-Adenosylselenohomocysteine <-> Adenosine + Selenohomocysteine  (cytosol)
   Genes: CP022412_2_448

4. ATP:L-selenomethione S-adenosyltransferase, EC 2.5.1.6
   H2O + ATP + Selenomethionine -> H+ + Phosphate + PPi + Se-Adenosylselenomethionine  (cytosol)
   Genes: CP022412_2_722